No description (dengxiao01/model_contorl): Reactions with no subsystem
Organism: Nitratidesulfovibrio vulgaris str. Hildenborough
93 reactions and 94 genes.

- NADH + CO2 + 4-methyl-2-oxopentanoate <=> (2R,3S)-3-isopropylmalate + NAD(+) in the generic compartment 1. mnxr113436 (EC 1.1.1.85), encoded by leuB;DVU_2985.
- (2S)-2-isopropylmalate <=> (2R,3S)-3-isopropylmalate in the generic compartment 1. mnxr113536 (EC 4.2.1.33), encoded by leuC;DVU_2982 or leuD;DVU_2983.
- 5-methyluridine(54) in tRNA + (6S)-5,6,7,8-tetrahydrofolate + NAD(+) <=> uridine(54) in tRNA + NADH + (6R)-5,10-methylene-5,6,7,8-tetrahydrofolate in the generic compartment 1. mnxr165835 (EC 2.1.1.74), encoded by trmFO;DVU_2350.
- 5-methyluridine(54) in tRNA + (6S)-5,6,7,8-tetrahydrofolate + NADP(+) <=> uridine(54) in tRNA + (6R)-5,10-methylene-5,6,7,8-tetrahydrofolate + NADPH in the generic compartment 1. mnxr171807 (EC 2.1.1.74), encoded by trmFO;DVU_2350.
- 2 NADH + 2-(4-dimethylaminophenyl)diazenylbenzoate + 2 H(+) <=> anthranilate + N,N-dimethyl-1,4-phenylenediamine + 2 NAD(+) in the generic compartment 1. mnxr192328 (EC 1.7.1.17, 1.7.1.6), encoded by azoR;DVU_2548.
- NADH + 2 a quinone <=> 2 a 1,4-benzosemiquinone + NAD(+) in the generic compartment 1. mnxr194530, encoded by azoR;DVU_2548.
- tRNA(Tyr) + ATP + L-tyrosine <=> diphosphate + AMP + L-Tyrosyl-tRNA(Tyr) in the generic compartment 1. mnxr165396 (EC 6.1.1.1), encoded by tyrS;DVU_0953.
- tRNA(Val) + L-valine + ATP <=> diphosphate + AMP + L-Valyl-tRNA(Val) in the generic compartment 1. mnxr165425 (EC 6.1.1.9), encoded by valS;DVU_0732.
- tRNA(Ile) + ATP + L-isoleucine <=> diphosphate + AMP + L-Isoleucyl-tRNA(Ile) in the generic compartment 1. mnxr165442 (EC 6.1.1.5), encoded by ileS;DVU_1927.
- tRNA(Asn) + L-asparagine + ATP <=> diphosphate + AMP + L-Asparaginyl-tRNA(Asn) in the generic compartment 1. mnxr165450 (EC 6.1.1.22), encoded by asnS;DVU_0007.
- L-aspartyl-tRNA(Asn) + L-glutamine + ATP + H2O <=> ADP + L-glutamate + L-Asparaginyl-tRNA(Asn) + phosphate in the generic compartment 1. mnxr165672 (EC 6.3.5.6), encoded by gatB;DVU_1885 or gatC;DVU_0809.
- L-glutamyl-tRNA(Gln) + L-glutamine + ATP + H2O <=> ADP + L-glutamate + L-Glutaminyl-tRNA(Gln) + phosphate in the generic compartment 1. mnxr165884 (EC 6.3.5.7), encoded by gatA;DVU_0808 or gatB;DVU_1885 or gatC;DVU_0809.
- tRNA(Glu) + ATP + L-glutamate <=> diphosphate + AMP + L-Glutamyl-tRNA(Glu) in the generic compartment 1. mnxr166281 (EC 6.1.1.17), encoded by gltX;DVU_2552.
- tRNA(Glu) + (S)-4-amino-5-oxopentanoate + NADP(+) <=> L-Glutamyl-tRNA(Glu) + NADPH in the generic compartment 1. mnxr165528 (EC 1.2.1.70), encoded by hemA;DVU_1461.
- 3-oxobutanoyl-[ACP] + CO2 + CoA <=> acetyl-CoA + carboxyacetyl-[acyl-carrier protein] in the generic compartment 1. mnxr165509 (EC 2.3.1.180), encoded by fabH;DVU_1207.
- tRNA(Ser) + ATP + L-serine <=> L-seryl-tRNA(Ser) + diphosphate + AMP in the generic compartment 1. mnxr165522 (EC 6.1.1.11), encoded by serS;DVU_0237.
- nitrite + 6 [Fe(II)cytochrome c] <=> 6 [Fe(III)cytochrome c] + NH4(+) + 2 H2O in the generic compartment 1. mnxr165580 (EC 1.7.2.2), encoded by nrfA;DVU_0625.
- S-adenosyl-L-homocysteine + H(+) + H2O <=> S-inosyl-L-homocysteine + NH4(+) in the generic compartment 1. mnxr106426 (EC 3.5.4.28), encoded by mtaD;DVU_1825.
- L-glutaminyl-[protein] + H2O <=> L-glutamyl-[protein] + NH4(+) in the generic compartment 1. mnxr165805 (EC 3.5.1.44), encoded by cheB1;DVU_1596 or cheB2;DVU_2078 or cheD;DVU_2972.
- L-glutamyl-[protein] + methanol <=> [protein]-L-glutamate 5-O-methyl ester + H2O in the generic compartment 1. mnxr166262 (EC 3.1.1.61), encoded by cheB1;DVU_1596 or cheB2;DVU_2078.
- AH2 + hydroxylamine <=> A + NH4(+) + H2O in the generic compartment 1. mnxr189448 (EC 1.7.99.1), encoded by hcp;DVU_2013.
- N(6)-dimethylallyladenosine(37) in tRNA + [sulfur carrier]-SH + 2 (S)-S-adenosyl-L-methionine + AH2 <=> 2-methylsulfanyl-N(6)-dimethylallyladenosine(37) in tRNA + [sulfur carrier]-H + S-adenosyl-L-homocysteine + 5'-deoxyadenosine + A + L-methionine in the generic compartment 1. mnxr167258 (EC 2.8.4.3), encoded by miaB;DVU_0984.
- (4R,5S)-dethiobiotin + 2 reduced [2Fe-2S]-[ferredoxin] + [sulfur carrier]-SH + 2 (S)-S-adenosyl-L-methionine <=> 2 oxidized [2Fe-2S]-[ferredoxin] + [sulfur carrier]-H + 2 5'-deoxyadenosine + biotin + 2 L-methionine in the generic compartment 1. mnxr166186 (EC 2.8.1.6), encoded by bioB;DVU_2558.
- 2 oxidized [2Fe-2S]-[ferredoxin] + [[Fe-S] cluster scaffold protein carrying a second [4Fe-4S](2+) cluster] + N(6)-octanoyl-L-lysyl-[protein] + 2 (S)-S-adenosyl-L-methionine <=> 2 reduced [2Fe-2S]-[ferredoxin] + (R)-N(6)-dihydrolipoyl-L-lysyl-[protein] + [[Fe-S] cluster scaffold protein] + 2 5'-deoxyadenosine + 2 hydrogen sulfide + 4 Fe(3+) + 2 L-methionine in the generic compartment 1. mnxr165815 (EC 2.8.1.8), encoded by lipA;DVU_0905.
- 2 oxidized [2Fe-2S]-[ferredoxin] + H2 <=> 2 reduced [2Fe-2S]-[ferredoxin] in the generic compartment 1. mnxr165877 (EC 1.12.7.2), encoded by hydA;DVU_1769 or hydB;DVU_1770.
- 2 oxidized [2Fe-2S]-[ferredoxin] + isopentenyl diphosphate + H2O <=> 2 reduced [2Fe-2S]-[ferredoxin] + (2E)-4-hydroxy-3-methylbut-2-enyl diphosphate in the generic compartment 1. mnxr166356 (EC 1.17.7.4), encoded by ispH;DVU_0055.
- 2 oxidized [2Fe-2S]-[ferredoxin] + dimethylallyl diphosphate + H2O <=> 2 reduced [2Fe-2S]-[ferredoxin] + (2E)-4-hydroxy-3-methylbut-2-enyl diphosphate in the generic compartment 1. mnxr166373 (EC 1.17.7.4), encoded by ispH;DVU_0055.
- 2 oxidized [2Fe-2S]-[ferredoxin] + 2-methyladenosine(2503) in 23S rRNA + S-adenosyl-L-homocysteine + 5'-deoxyadenosine + L-methionine <=> 2 reduced [2Fe-2S]-[ferredoxin] + adenosine(2503) in 23S rRNA + 2 (S)-S-adenosyl-L-methionine in the generic compartment 1. mnxr168241 (EC 2.1.1.192), encoded by rlmN;DVU_2904.
- 2 oxidized [2Fe-2S]-[ferredoxin] + 2-methyladenosine(37) in tRNA + S-adenosyl-L-homocysteine + 5'-deoxyadenosine + L-methionine <=> 2 reduced [2Fe-2S]-[ferredoxin] + adenosine(37) in tRNA + 2 (S)-S-adenosyl-L-methionine in the generic compartment 1. mnxr168323 (EC 2.1.1.192), encoded by rlmN;DVU_2904.
- adenosine(37) in tRNA + dimethylallyl diphosphate <=> N(6)-dimethylallyladenosine(37) in tRNA + diphosphate in the generic compartment 1. mnxr166489 (EC 2.5.1.75), encoded by miaA;DVU_1533.
- adenosine(37) in tRNA + L-threonylcarbamoyladenylate <=> N(6)-L-threonylcarbamoyladenosine(37) in tRNA + AMP in the generic compartment 1. mnxr167256 (EC 2.3.1.234), encoded by tsaD;gcp;DVU_1840.
- [protein]-L-beta-isoaspartate alpha-methyl ester + S-adenosyl-L-homocysteine <=> [protein]-L-beta-isoaspartate + (S)-S-adenosyl-L-methionine in the generic compartment 1. mnxr165549 (EC 2.1.1.77), encoded by pcm;DVU_1849.
- adenosine(1518)/adenosine(1519) in 16S rRNA + 4 (S)-S-adenosyl-L-methionine <=> N(6)-dimethyladenosine(1518)/N(6)-dimethyladenosine(1519) in 16S rRNA + 4 S-adenosyl-L-homocysteine in the generic compartment 1. mnxr166032 (EC 2.1.1.182), encoded by rsmA;ksgA;DVU_1797.
- guanosine(37) in tRNA + (S)-S-adenosyl-L-methionine <=> N(1)-methylguanosine(37) in tRNA + S-adenosyl-L-homocysteine in the generic compartment 1. mnxr167225 (EC 2.1.1.228), encoded by trmD;DVU_0836.
- 3-methylsulfanyl-L-aspartate(89)-[ribosomal protein uS12]-hydrogen + [sulfur carrier]-H + S-adenosyl-L-homocysteine + 5'-deoxyadenosine + A + L-methionine <=> L-aspartate(89)-[ribosomal protein uS12]-hydrogen + [sulfur carrier]-SH + 2 (S)-S-adenosyl-L-methionine + AH2 in the generic compartment 1. mnxr167263 (EC 2.8.4.4), encoded by rimO;DVU_3151.
- 7-aminomethyl-7-carbaguanosine(34) in tRNA + (S)-S-adenosyl-L-methionine <=> epoxyqueuosine(34) in tRNA + adenine + L-methionine in the generic compartment 1. mnxr166753 (EC 2.4.99.17), encoded by queA;DVU_3351.
- reduced + glycyl-[protein] + (S)-S-adenosyl-L-methionine <=> semiquinone + glycin-2-yl radical-[protein] + 5'-deoxyadenosine + L-methionine in the generic compartment 1. mnxr171732, encoded by iseH;DVU_2825.
- uridine(2552) in 23S rRNA + (S)-S-adenosyl-L-methionine <=> 2'-O-methyluridine(2552) in 23S rRNA + S-adenosyl-L-homocysteine in the generic compartment 1. mnxr168209 (EC 2.1.1.166), encoded by rlmE;ftsJ;rrmJ;DVU_2260.
- guanosine(527) in 16S rRNA + (S)-S-adenosyl-L-methionine <=> N(7)-methylguanosine(527) in 16S rRNA + S-adenosyl-L-homocysteine in the generic compartment 1. mnxr168212 (EC 2.1.1.170), encoded by rsmG;DVU_1250.
- pseudouridine(1915) in 23S rRNA + (S)-S-adenosyl-L-methionine <=> N(3)-methylpseudouridine(1915) in 23S rRNA + S-adenosyl-L-homocysteine in the generic compartment 1. mnxr168217 (EC 2.1.1.177), encoded by rlmH;DVU_1254.
- L-glutaminyl-[peptide chain release factor] + (S)-S-adenosyl-L-methionine <=> N(5)-methyl-L-glutaminyl-[peptide chain release factor] + S-adenosyl-L-homocysteine in the generic compartment 1. mnxr168236 (EC 2.1.1.297), encoded by prmC;hemK;DVU_2916.
- cytidine(1402) in 16S rRNA + (S)-S-adenosyl-L-methionine <=> N(4)-methylcytidine(1402) in 16S rRNA + S-adenosyl-L-homocysteine in the generic compartment 1. mnxr168244 (EC 2.1.1.199), encoded by rsmH;mraW;DVU_2512.
- [DsrC protein]-disulfide + hydrogen sulfide + 2 A + 3 H2O <=> [DsrC protein]-dithiol + 2 AH2 + sulfite in the generic compartment 1. mnxr168976 (EC 1.8.99.5), encoded by dsvB;dsrB;DVU_0403 or dsvC;DVU_2776.
- [DsrC protein]-disulfide + 3 AH2 + sulfite <=> [DsrC protein]-S-sulfanyl-L-cysteine/L-cysteine + 3 A + 3 H2O in the generic compartment 1. mnxr168979 (EC 1.8.99.5), encoded by dsvB;dsrB;DVU_0403 or dsvC;DVU_2776.
- L-cysteinyl-[protein] + 2-thiouridine(34) in tRNA + diphosphate + A + AMP <=> S-sulfanyl-L-cysteinyl-[protein] + uridine(34) in tRNA + AH2 + ATP in the generic compartment 1. mnxr168982 (EC 2.8.1.13), encoded by mnmA;DVU_0807.
- reduced + 2-C-methyl-D-erythritol 2,4-cyclic diphosphate <=> oxidized + (2E)-4-hydroxy-3-methylbut-2-enyl diphosphate + H2O in the generic compartment 1. mnxr168366 (EC 1.17.7.3), encoded by ispG;DVU_1344.
- a (2E)-enoyl-[ACP] + H2O <=> a (3R)-hydroxyacyl-[ACP] in the generic compartment 1. mnxr165582 (EC 4.2.1.59), encoded by fabZ;DVU_2368.
- holo-[ACP] + a UDP-2-N,3-O-bis[(3R)-3-hydroxyacyl]-alpha-D-glucosamine <=> a (3R)-hydroxyacyl-[ACP] + a UDP-3-O-[(3R)-3-hydroxyacyl]-alpha-D-glucosamine in the generic compartment 1. mnxr170150, encoded by lpxD;DVU_2369.
- tRNA + a D-alpha-amino acid <=> a D-aminoacyl-tRNA + H2O in the generic compartment 1. mnxr165638 (EC 3.1.1.96), encoded by dtd;DVU_1452.
- tRNA(Pro) + L-proline + ATP <=> diphosphate + AMP + L-Prolyl-tRNA(Pro) in the generic compartment 1. mnxr165659 (EC 6.1.1.15), encoded by proS;DVU_1345.
- 2 [Fe(II)cytochrome c553] + CO2 <=> 2 [Fe(III)cytochrome c553] + formate in the generic compartment 1. mnxr165711 (EC 1.17.2.3), encoded by fdnG-3;DVU_2812.
- D-ribulose 5-phosphate <=> H(+) + (2S)-2-hydroxy-3-oxobutyl phosphate + formate in the generic compartment 1. mnxr165949 (EC 4.1.99.12), encoded by ribB;DVU_1775.
- 6,7-dimethyl-8-(1-D-ribityl)lumazine + H(+) + phosphate + 2 H2O <=> (2S)-2-hydroxy-3-oxobutyl phosphate + 5-amino-6-(D-ribitylamino)uracil in the generic compartment 1. mnxr166461 (EC 2.5.1.78), encoded by ribH;DVU_1198.
- tRNA(His) + L-histidine + ATP <=> diphosphate + AMP + L-Histidyl-tRNA(His) in the generic compartment 1. mnxr165870 (EC 6.1.1.21), encoded by hisS;DVU_3368.
- octanoyl-[ACP] + L-lysyl-[protein] <=> holo-[ACP] + N(6)-octanoyl-L-lysyl-[protein] in the generic compartment 1. mnxr165895 (EC 2.3.1.181), encoded by lipB;DVU_0906.
- holo-[ACP] + adenosine 3',5'-bisphosphate <=> apo-[ACP] + CoA in the generic compartment 1. mnxr165507 (EC 2.7.8.7), encoded by acpS;DVU_1909.
- a fatty acyl-[ACP] + phosphate <=> holo-[ACP] + an acyl phosphate in the generic compartment 1. mnxr168153 (EC 2.3.1.274), encoded by plsX;DVU_1208.
- an acyl phosphate + H2O <=> a carboxylate + phosphate in the generic compartment 1. mnxr165696 (EC 3.6.1.7), encoded by acyP;DVU_1192.
- tRNA(Cys) + ATP + L-cysteine <=> diphosphate + AMP + L-Cysteinyl-tRNA(Cys) in the generic compartment 1. mnxr165903 (EC 6.1.1.16), encoded by cysS;DVU_1579.
- ATP + a ribonucleoside 5'-diphosphate <=> ADP + a ribonucleoside 5'-triphosphate in the generic compartment 1. mnxr165929 (EC 2.7.4.6), encoded by ndk;DVU_2333.
- RNA(n) + a ribonucleoside 5'-triphosphate <=> RNA(n+1) + diphosphate in the generic compartment 1. mnxr166137 (EC 2.7.7.48, 2.7.7.6), encoded by rpoA;DVU_1329 or rpoB;DVU_2928 or rpoC;DVU_2929 or rpoZ;DVU_3242.
- RNA(n) + a ribonucleoside 5'-diphosphate <=> RNA(n+1) + phosphate in the generic compartment 1. mnxr166188 (EC 2.7.7.8), encoded by pnp;DVU_0503.
- [(1->4)-alpha-D-glucosyl](n) + ADP-alpha-D-glucose <=> [(1->4)-alpha-D-glucosyl](n+1) + ADP in the generic compartment 1. mnxr165934 (EC 2.4.1.21), encoded by glgA;DVU_2244.
- tRNA(Asx) + L-aspartate + ATP <=> L-aspartyl-tRNA(Asx) + diphosphate + AMP in the generic compartment 1. mnxr165943 (EC 6.1.1.23), encoded by aspS;DVU_3367.
- tRNA(Arg) + ATP + L-arginine <=> diphosphate + AMP + L-Arginyl-tRNA(Arg) in the generic compartment 1. mnxr166084 (EC 6.1.1.19), encoded by argS;DVU_1248.
- 2 [Fe(III)-cytochrome c3] + H2 <=> 2 [Fe(II)-cytochrome c3] in the generic compartment 1. mnxr166102 (EC 1.12.2.1), encoded by hynB1;hynB-1;DVU_1921 or hynB2;hynB-2;DVU_2525.
- a 1,2-diacyl-sn-glycero-3-phospho-L-serine <=> a 1,2-diacyl-sn-glycero-3-phosphoethanolamine + CO2 in the generic compartment 1. mnxr166110 (EC 4.1.1.65), encoded by psd;DVU_2979.
- reduced + superoxide <=> oxidized + H2O2 in the generic compartment 1. mnxr166142 (EC 1.15.1.2), encoded by dfx;rbo;DVU_3183.
- uridine(38/39/40) in tRNA <=> pseudouridine(38/39/40) in tRNA in the generic compartment 1. mnxr166205 (EC 5.4.99.12), encoded by truA;DVU_0911.
- CTP + 3-deoxy-alpha-D-manno-oct-2-ulosonate <=> CMP-3-deoxy-beta-D-manno-octulosonate + diphosphate in the generic compartment 1. mnxr166276 (EC 2.7.7.38), encoded by kdsB;DVU_3114.
- guanosine(34) in tRNA + 7-aminomethyl-7-carbaguanine <=> 7-aminomethyl-7-carbaguanosine(34) in tRNA + guanine in the generic compartment 1. mnxr166324 (EC 2.4.2.29), encoded by tgt;DVU_0726.
- [thioredoxin]-dithiol + L-methionyl-(R)-S-oxide-[protein] <=> [thioredoxin]-disulfide + L-methionyl-[protein] + H2O in the generic compartment 1. mnxr166328 (EC 1.8.4.12), encoded by msrB;DVU_0576.
- N-formyl-L-methionyl-tRNA(fMet) + (6S)-5,6,7,8-tetrahydrofolate <=> L-methionyl-tRNA(fMet) + (6S)-10-formyltetrahydrofolate in the generic compartment 1. mnxr166347 (EC 2.1.2.9), encoded by fmt;DVU_3365.
- tRNA(Thr) + L-threonine + ATP <=> diphosphate + AMP + L-Threonyl-tRNA(Thr) in the generic compartment 1. mnxr166363 (EC 6.1.1.3), encoded by thrS;DVU_2538.
- D-glycero-alpha-D-manno-heptose 7-phosphate + D-glycero-beta-D-manno-heptose 7-phosphate <=> 2 D-sedoheptulose 7-phosphate in the generic compartment 1. mnxr166509 (EC 5.3.1.28), encoded by gmhA;DVU_1889.
- uridine(55) in tRNA <=> pseudouridine(55) in tRNA in the generic compartment 1. mnxr168179 (EC 5.4.99.25), encoded by truB;DVU_0505.
- tRNA(Sec) + ATP + L-serine <=> L-seryl-tRNA(Sec) + diphosphate + AMP in the generic compartment 1. mnxr168189 (EC 6.1.1.11), encoded by serS;DVU_0237.
- L-seryl-tRNA(Sec) + selenophosphate <=> L-Selenocysteinyl-tRNA(Sec) + phosphate in the generic compartment 1. mnxr166232 (EC 2.9.1.1), encoded by selA;DVU_2883.
- cytidine(34) in tRNA(Ile2) + L-lysine + ATP <=> lysidine(34) in tRNA(Ile2) + diphosphate + AMP in the generic compartment 1. mnxr168393 (EC 6.3.4.19), encoded by tilS;DVU_1459.
- ATP + a 2'-deoxyribonucleoside 5'-diphosphate <=> ADP + a 2'-deoxyribonucleoside 5'-triphosphate in the generic compartment 1. mnxr168549 (EC 2.7.4.6), encoded by ndk;DVU_2333.
- glycyl-tRNA(Ala) + H2O <=> tRNA(Ala) + glycine in the generic compartment 1. mnxr170128 (EC 3.1.1.96), encoded by dtd;DVU_1452.
- tRNA(Ala) + L-alanine + ATP <=> diphosphate + AMP + L-Alanyl-tRNA(Ala) in the generic compartment 1. mnxr165537 (EC 6.1.1.7), encoded by alaS;DVU_1089.
- tRNA(Gly) + glycine + ATP <=> diphosphate + AMP + Glycyl-tRNA(Gly) in the generic compartment 1. mnxr165773 (EC 6.1.1.14), encoded by glyQ;DVU_1898 or glyS;DVU_1897.
- N(6)-lipoyl-L-lysyl-[glycine-cleavage complex H protein] + glycine <=> (R)-N(6)-(S(8)-aminomethyldihydrolipoyl)-L-lysyl-[glycine-cleavage complex H protein] + CO2 in the generic compartment 1. mnxr166338 (EC 1.4.4.2), encoded by gcvPA;DVU_1425.
- tRNA + an N-acyl-L-amino acid <=> N-acyl-L-alpha-aminoacyl-tRNA + H2O in the generic compartment 1. mnxr170284 (EC 3.1.1.29), encoded by pth;DVU_1573.
- L-cysteinyl-[prolipoprotein] + 1,2-diacyl-sn-glycero-3-phospho-(1'-sn-glycerol) <=> S-1,2-diacyl-sn-glyceryl-L-cysteinyl-[prolipoprotein] + sn-glycerol 1-phosphate in the generic compartment 1. mnxr170772 (EC 2.5.1.145), encoded by lgt;DVU_0015.
- phospho-5'-(DNA) + (DNA)-3'-(deoxyribonucleoside 5'-phosphate)-(2,3-dehydro-2,3-deoxyribose 5'-phosphate) <=> (DNA)-(deoxyribonucleoside 5'-phosphate)-(deoxyribose 5'-phosphate)-(deoxyribonucleoside 5'-phosphate) in the generic compartment 1. mnxr194631 (EC 4.2.99.18), encoded by mutM;fpg;DVU_3256.
- [protein]-peptidylproline (omega=0) <=> [protein]-peptidylproline (omega=180) in the generic compartment 1. reac80699395, encoded by tig;DVU_1334.
- tRNA(Leu) + L-leucine + ATP <=> diphosphate + AMP + L-Leucyl-tRNA(Leu) in the generic compartment 1. mnxr165482 (EC 6.1.1.4), encoded by leuS;DVU_1196.
- N-terminal L-lysyl-[protein] + L-Leucyl-tRNA(Leu) <=> N-terminal L-leucyl-L-lysyl-[protein] + tRNA(Leu) in the generic compartment 1. mnxr165527 (EC 2.3.2.6), encoded by aat;DVU_1603.
- N-terminal L-leucyl-L-arginyl-[protein] + tRNA(Leu) <=> N-terminal L-arginyl-[protein] + L-Leucyl-tRNA(Leu) in the generic compartment 1. mnxr169498 (EC 2.3.2.6), encoded by aat;DVU_1603.
- tRNA(Phe) + ATP + L-phenylalanine <=> diphosphate + AMP + L-Phenylalanyl-tRNA(Phe) in the generic compartment 1. mnxr166021 (EC 6.1.1.20), encoded by pheS;DVU_2534 or pheT;DVU_2533.
- an N-terminal L-alpha-aminoacyl-[protein] + L-Phenylalanyl-tRNA(Phe) <=> an N-terminal L-phenylalanyl-L-alpha-aminoacyl-[protein] + tRNA(Phe) in the generic compartment 1. mnxr168370 (EC 2.3.2.6), encoded by aat;DVU_1603.